AGORA2 Acinetobacter pittii CIP 70 29: Fructose and mannose metabolism
Organism: Acinetobacter pittii CIP 70 29
11 reactions and 16 genes.

1. D-Fructose 2-phosphate phosphatase
   beta-D-Fructose 2-phosphate + H2O <=> D-Fructose + H+ + phosphate  (cytosol)
   Genes: WP_002120404.1

2. xylose isomerase, EC 5.3.1.5
   D-glucose <=> D-Fructose  (cytosol)
   Genes: F928_RS21470 or WP_002120828.1
   MetaNetX MNXR93649

3. ATP:erythritol 4-phosphotransferase
   ATP + Erythritol <=> ADP + D-Erythritol 4-phosphate  (cytosol)
   Genes: F928_RS05785 or WP_005072978.1

4. D-Fructose 1-Phosphate D-Glyceraldehyde-3-Phosphate-Lyase, EC 4.1.2.13
   D-Fructose 1-phosphate <=> Dihydroxyacetone phosphate + D-Glyceraldehyde  (cytosol)
   Genes: F928_RS13885
   Rhea 30854; KEGG R02568; MetaNetX MNXR99460

5. Triokinase, EC 2.7.1.28
   ATP + D-Glyceraldehyde => ADP + Glyceraldehyde 3-phosphate + H+  (cytosol)
   Genes: F928_RS05965
   KEGG R01059; MetaNetX MNXR104940

6. Fructose-2, 6-Bisphosphate 2-Phosphatase, EC 3.1.3.46
   beta-D-fructofuranose 2,6-bisphosphate(4-) + H2O => D-Fructose 6-phosphate + phosphate  (cytosol)
   Genes: F928_RS12910
   KEGG R02731; MetaNetX MNXR99466

7. ADP:D-fructose-6-phosphate 1-phosphotransferase
   ADP + D-Fructose 6-phosphate <=> AMP + D-Fructose 1,6-bisphosphate + H+  (cytosol)
   Genes: F928_RS09295

8. Mannose-6-Phosphate Isomerase, EC 5.3.1.8
   D-Mannose 6-phosphate <=> D-Fructose 6-phosphate  (cytosol)
   Genes: F928_RS11965
   KEGG R01819; MetaNetX MNXR101382

9. Fucokinase, EC 2.7.1.52
   ATP + L-fucose => ADP + L-Fucose 1-phosphate + H+  (cytosol)
   Genes: F928_RS09155 or WP_005073931.1
   MetaNetX MNXR99595

10. Phosphomannomutase, EC 5.4.2.8
   D-Mannose 1-phosphate <=> D-Mannose 6-phosphate  (cytosol)
   Genes: F928_RS11590 or F928_RS21465
   Rhea 11143; KEGG R01818; MetaNetX MNXR101729

11. salicylaldehyde:NAD+ oxidoreductase
   H2O + NAD+ + Salicylaldehyde <=> 2 H+ + NADH + Salicylic acid, o-Hydroxybenzoic acid  (cytosol)
   Genes: F928_RS19690 or WP_005079195.1

Genes: F928_RS09295, WP_002120404.1, F928_RS05785, WP_005072978.1, F928_RS13885, F928_RS12910, F928_RS09155, WP_005073931.1, F928_RS11965, F928_RS11590, F928_RS21465, F928_RS19690, WP_005079195.1, F928_RS05965, F928_RS21470, WP_002120828.1